Pathway: beta-Lactam resistance - Campylobacter lari RM16712
KEGG pathway clm01501
Organism: Campylobacter lari RM16712 (Prokaryotes > Bacteria > Campylobacterota > Campylobacter)
The steps and any description are KEGG's general ones. This genome's genes are matched to them by orthology.
Class: Human Diseases > Drug resistance: antimicrobial

## Interactions and regulation (reference wiring, genes placed by orthology)
UPTC16712_1375 [blaOXA-493] inhibits beta-Lactam antibiotics.
beta-Lactam antibiotics inhibits pbpA, mrdA, ftsI and the complex of cmeB + cmeA + cmeC.

## Genes
cmeA (UPTC16712_1561): multidrug efflux system CmeABC, periplasmic fusion protein CmeA [K03585]
cmeB (UPTC16712_1562): multidrug efflux system CmeABC, inner membrane drug transporter CmeB [K18138]
cmeC (UPTC16712_1563): multidrug efflux system CmeABC, outer membrane lipoprotein CmeC [K18139]
pbpA (UPTC16712_1074): penicillin-binding protein 1A [K05366; EC 2.4.99.28, 3.4.16.4]
mrdA (UPTC16712_0669): penicillin-binding protein 2 [K05515; EC 3.4.16.4]
ftsI (UPTC16712_1067): cell division protein FtsI / penicillin-binding protein [K03587; EC 3.4.16.4]
UPTC16712_1375: class D beta-lactamase [K22333; EC 3.5.2.6]
